One subsystem of Escherichia coli str. K-12 substr. MG1655 merged with RP_model_1_1 (brsynth/rptools), a genome-scale metabolic model of Escherichia coli K-12: 4 reactions and 3 genes.
The model file names no subsystems; reactions are grouped by the subsystem or pathway that their identifiers have in BiGG, VMH, KEGG or MetaCyc, so a group may be only a fragment of its pathway.

- D-fructose 6-phosphate <=> aldehydo-D-mannose 6-phosphate in the cytoplasm. R8C4C5B3C (EC 5.3.1.8, 5.3.1.9), encoded by MANA_ECOLI.
- aldehydo-D-mannose 6-phosphate <=> D-mannose 1-phosphate in the cytoplasm. R7BC8D602 (EC 5.4.2.2, 5.4.2.8), encoded by MANB_ECOLI.
- H(+) + GDP + D-mannose 1-phosphate => GDP-alpha-D-mannose + phosphate in the cytoplasm. R1158A76F (EC 2.7.7.22, 2.7.7.69), encoded by MANC_ECOLI.
- D-mannose + ATP => H(+) + aldehydo-D-mannose 6-phosphate + ADP in the cytoplasm. RF21A99CA (EC 2.7.1.1, 2.7.1.2, 2.7.1.4, 2.7.1.55, 2.7.1.60, 2.7.1.7), no gene assigned.

Genes: MANC_ECOLI, MANB_ECOLI, MANA_ECOLI

Subsystem: seed:Mannose Metabolism/Mannose6P to GDP mannose